1267000.5 (emmamglass/PATHGENN): Tyrosine metabolism
Organism: Metamycoplasma hominis ATCC 27545
3 reactions.
The model file names no subsystems; reactions are grouped by the subsystem or pathway that their identifiers have in BiGG, VMH, KEGG or MetaCyc, so a group may be only a fragment of its pathway.

- 2 L-Tyrosine + O2 -> 2 L-Dopa in the cytosol. 1,2-Benzenediol:oxygen oxidoreductase (EC 1.10.3.1), no gene assigned.
- O2 + 2 L-Dopa -> 2 Dopaquinone + 2 H2O in the cytosol. 3,4-Dihydroxy-L-Phenylalanine:Oxygen Oxidoreductase (EC 1.10.3.1), no gene assigned.
- 2 p-hydroxyphenylpyruvate + O2 -> 2 4-Hydroxyphenylacetate + 2 CO2 in the cytosol. 4-Hydroxyphenylpyruvate:oxygen oxidoreductase (decarboxylating) (EC 1.2.3.13), no gene assigned.